Valine, leucine and isoleucine degradation - Xanthomonas citri pv. citri MN10
KEGG pathway xcw00280
Organism: Xanthomonas citri pv. citri MN10 (Prokaryotes > Bacteria > other Gammaproteobacteria > Xanthomonas)
Projected from a reference pathway through KEGG orthologs, so not all of it need apply to this organism.
Class: Metabolism > Amino acid metabolism

## Leucine degradation, leucine => acetoacetate + acetyl-CoA (module M00036, complete in this genome)
1. L-Leucine <=> 4-Methyl-2-oxopentanoate. L-Leucine + 2-Oxoglutarate <=> 4-Methyl-2-oxopentanoate + L-Glutamate (R01090, EC 2.6.1.42). Catalysed by branched-chain amino acid aminotransferase: J162_01049.
2. 4-Methyl-2-oxopentanoate + Enzyme N6-(lipoyl)lysine => [Dihydrolipoyllysine-residue (2-methylpropanoyl)transferase] S-(3-methylbutanoyl)dihydrolipoyllysine. 4-Methyl-2-oxopentanoate + Thiamin diphosphate <=> 3-Methyl-1-hydroxybutyl-ThPP + CO2 (R07601, EC 1.2.4.4). Catalysed by 2-oxoisovalerate dehydrogenase E1 component subunit alpha: J162_00566; 2-oxoisovalerate dehydrogenase E1 component subunit beta: J162_00565. Then: 3-Methyl-1-hydroxybutyl-ThPP + Enzyme N6-(lipoyl)lysine <=> [Dihydrolipoyllysine-residue (2-methylpropanoyl)transferase] S-(3-methylbutanoyl)dihydrolipoyllysine + Thiamin diphosphate (R07602, EC 1.2.4.4). Catalysed by 2-oxoisovalerate dehydrogenase E1 component subunit alpha: J162_00566; 2-oxoisovalerate dehydrogenase E1 component subunit beta: J162_00565.
3. [Dihydrolipoyllysine-residue (2-methylpropanoyl)transferase] S-(3-methylbutanoyl)dihydrolipoyllysine => 3-Methylbutanoyl-CoA + Enzyme N6-(dihydrolipoyl)lysine. 3-Methylbutanoyl-CoA + Enzyme N6-(dihydrolipoyl)lysine <=> CoA + [Dihydrolipoyllysine-residue (2-methylpropanoyl)transferase] S-(3-methylbutanoyl)dihydrolipoyllysine (R04097, EC 2.3.1.168). Catalysed by 2-oxoisovalerate dehydrogenase E2 component (dihydrolipoyl transacylase): J162_00563.
4. Enzyme N6-(dihydrolipoyl)lysine => Enzyme N6-(lipoyl)lysine. Enzyme N6-(dihydrolipoyl)lysine + NAD+ <=> Enzyme N6-(lipoyl)lysine + NADH + H+ (R07618, EC 1.8.1.4). Catalysed by dihydrolipoyl dehydrogenase: J162_03821, J162_01681.
5. From the product of step 3: 3-Methylbutanoyl-CoA => 3-Methylcrotonyl-CoA. 3-Methylbutanoyl-CoA + FAD <=> 3-Methylcrotonyl-CoA + FADH2 (R04095, EC 1.3.8.4). Catalysed by isovaleryl-CoA dehydrogenase: J162_00380.
6. 3-Methylcrotonyl-CoA => 3-Methylglutaconyl-CoA. ATP + 3-Methylcrotonyl-CoA + HCO3- <=> ADP + Orthophosphate + 3-Methylglutaconyl-CoA (R04138, EC 6.4.1.4). Catalysed by 3-methylcrotonyl-CoA carboxylase alpha subunit: J162_00378; 3-methylcrotonyl-CoA carboxylase beta subunit: J162_00379.
7. 3-Methylglutaconyl-CoA <=> (S)-3-Hydroxy-3-methylglutaryl-CoA. (S)-3-Hydroxy-3-methylglutaryl-CoA <=> 3-Methylglutaconyl-CoA + H2O (R02085, EC 4.2.1.18). Catalysed by methylglutaconyl-CoA hydratase: J162_01997.
8. (S)-3-Hydroxy-3-methylglutaryl-CoA => Acetoacetate. (S)-3-Hydroxy-3-methylglutaryl-CoA <=> Acetyl-CoA + Acetoacetate (R01360, EC 4.1.3.4). Catalysed by hydroxymethylglutaryl-CoA lyase: J162_01995.

## Further reactions
  L-Leucine <=> 4-Methyl-2-oxopentanoate. L-Leucine + H2O + NAD+ <=> 4-Methyl-2-oxopentanoate + Ammonia + NADH + H+ (R01088, EC 1.4.1.9). Catalysed by leucine dehydrogenase: J162_01491.
  3-Methyl-2-oxobutanoic acid + Thiamin diphosphate => 2-Methyl-1-hydroxypropyl-ThPP. 3-Methyl-2-oxobutanoic acid + Thiamin diphosphate <=> 2-Methyl-1-hydroxypropyl-ThPP + CO2 (R07599, EC 1.2.4.4). Catalysed by 2-oxoisovalerate dehydrogenase E1 component subunit alpha: J162_00566; 2-oxoisovalerate dehydrogenase E1 component subunit beta: J162_00565.
  2-Methyl-1-hydroxypropyl-ThPP + Enzyme N6-(lipoyl)lysine <=> [Dihydrolipoyllysine-residue (2-methylpropanoyl)transferase] S-(2-methylpropanoyl)dihydrolipoyllysine + Thiamin diphosphate (R07600, EC 1.2.4.4). Catalysed by 2-oxoisovalerate dehydrogenase E1 component subunit alpha: J162_00566; 2-oxoisovalerate dehydrogenase E1 component subunit beta: J162_00565.
  (S)-3-Methyl-2-oxopentanoic acid + Thiamin diphosphate => 2-Methyl-1-hydroxybutyl-ThPP. (S)-3-Methyl-2-oxopentanoic acid + Thiamin diphosphate <=> 2-Methyl-1-hydroxybutyl-ThPP + CO2 (R07603, EC 1.2.4.4). Catalysed by 2-oxoisovalerate dehydrogenase E1 component subunit alpha: J162_00566; 2-oxoisovalerate dehydrogenase E1 component subunit beta: J162_00565.
  Enzyme N6-(lipoyl)lysine + 2-Methyl-1-hydroxybutyl-ThPP => [Dihydrolipoyllysine-residue (2-methylpropanoyl)transferase] S-(2-methylbutanoyl)dihydrolipoyllysine + Thiamin diphosphate. 2-Methyl-1-hydroxybutyl-ThPP + Enzyme N6-(lipoyl)lysine <=> [Dihydrolipoyllysine-residue (2-methylpropanoyl)transferase] S-(2-methylbutanoyl)dihydrolipoyllysine + Thiamin diphosphate (R07604, EC 1.2.4.4). Catalysed by 2-oxoisovalerate dehydrogenase E1 component subunit alpha: J162_00566; 2-oxoisovalerate dehydrogenase E1 component subunit beta: J162_00565.
  [Dihydrolipoyllysine-residue (2-methylpropanoyl)transferase] S-(2-methylbutanoyl)dihydrolipoyllysine => (S)-2-Methylbutanoyl-CoA + Enzyme N6-(dihydrolipoyl)lysine. (S)-2-Methylbutanoyl-CoA + Enzyme N6-(dihydrolipoyl)lysine <=> CoA + [Dihydrolipoyllysine-residue (2-methylpropanoyl)transferase] S-(2-methylbutanoyl)dihydrolipoyllysine (R03174, EC 2.3.1.168). Catalysed by 2-oxoisovalerate dehydrogenase E2 component (dihydrolipoyl transacylase): J162_00563.
  2-Methylbut-2-enoyl-CoA => (2S,3S)-3-Hydroxy-2-methylbutanoyl-CoA. (2S,3S)-3-Hydroxy-2-methylbutanoyl-CoA <=> 2-Methylbut-2-enoyl-CoA + H2O (R04204, EC 4.2.1.17). Catalysed by 3-hydroxyacyl-CoA dehydrogenase / enoyl-CoA hydratase / 3-hydroxybutyryl-CoA epimerase: J162_01458.
  (2S,3S)-3-Hydroxy-2-methylbutanoyl-CoA <=> 2-Methylacetoacetyl-CoA. (2S,3S)-3-Hydroxy-2-methylbutanoyl-CoA + NAD+ <=> 2-Methylacetoacetyl-CoA + NADH + H+ (R04203, EC 1.1.1.35). Catalysed by 3-hydroxyacyl-CoA dehydrogenase / enoyl-CoA hydratase / 3-hydroxybutyryl-CoA epimerase: J162_01458.
  2-Methylacetoacetyl-CoA => Propanoyl-CoA + Acetyl-CoA. Propanoyl-CoA + Acetyl-CoA <=> CoA + 2-Methylacetoacetyl-CoA (R00927, EC 2.3.1.16). Catalysed by acetyl-CoA acyltransferase: J162_02161.
  Acetyl-CoA <=> Acetoacetyl-CoA. 2 Acetyl-CoA <=> CoA + Acetoacetyl-CoA (R00238, EC 2.3.1.16, 2.3.1.9). Catalysed by acetyl-CoA C-acetyltransferase: J162_01489, J162_00327; acetyl-CoA acyltransferase: J162_02161.
  [Dihydrolipoyllysine-residue (2-methylpropanoyl)transferase] S-(2-methylpropanoyl)dihydrolipoyllysine => 2-Methylpropanoyl-CoA + Enzyme N6-(dihydrolipoyl)lysine. 2-Methylpropanoyl-CoA + Enzyme N6-(dihydrolipoyl)lysine <=> CoA + [Dihydrolipoyllysine-residue (2-methylpropanoyl)transferase] S-(2-methylpropanoyl)dihydrolipoyllysine (R02662, EC 2.3.1.168). Catalysed by 2-oxoisovalerate dehydrogenase E2 component (dihydrolipoyl transacylase): J162_00563.
  2-Methylprop-2-enoyl-CoA => (S)-3-Hydroxyisobutyryl-CoA. 2-Methylprop-2-enoyl-CoA + H2O <=> (S)-3-Hydroxyisobutyryl-CoA (R04224, EC 4.2.1.17). Catalysed by 3-hydroxyacyl-CoA dehydrogenase / enoyl-CoA hydratase / 3-hydroxybutyryl-CoA epimerase: J162_01458.
  (S)-3-Hydroxyisobutyrate <=> (S)-Methylmalonate semialdehyde. (S)-3-Hydroxyisobutyrate + NAD+ <=> (S)-Methylmalonate semialdehyde + NADH + H+ (R05066, EC 1.1.1.31). Catalysed by 3-hydroxyisobutyrate dehydrogenase: J162_02435, J162_01456.
  (S)-Methylmalonate semialdehyde => Methylmalonate. (S)-Methylmalonate semialdehyde + NAD+ + H2O <=> Methylmalonate + NADH + H+ (R03869, EC 1.2.1.3). Catalysed by aldehyde dehydrogenase (NAD+): J162_04375, J162_01005.
  3-Methylcrotonyl-CoA <=> 3-Hydroxyisovaleryl-CoA. 3-Hydroxyisovaleryl-CoA <=> 3-Methylcrotonyl-CoA + H2O (R04137, EC 4.2.1.17). Catalysed by 3-hydroxyacyl-CoA dehydrogenase / enoyl-CoA hydratase / 3-hydroxybutyryl-CoA epimerase: J162_01458.
  Acetoacetate <=> Acetoacetyl-CoA. Succinyl-CoA + Acetoacetate <=> Succinate + Acetoacetyl-CoA (R00410, EC 2.8.3.5). Catalysed by 3-oxoacid CoA-transferase subunit A: J162_03740; 3-oxoacid CoA-transferase subunit B: J162_03739.
  L-Valine <=> 3-Methyl-2-oxobutanoic acid. L-Valine + 2-Oxoglutarate <=> 3-Methyl-2-oxobutanoic acid + L-Glutamate (R01214, EC 2.6.1.42). Catalysed by branched-chain amino acid aminotransferase: J162_01049.
  L-Valine <=> 3-Methyl-2-oxobutanoic acid. L-Valine + H2O + NAD+ <=> 3-Methyl-2-oxobutanoic acid + Ammonia + NADH + H+ (R01434, EC 1.4.1.9). Catalysed by leucine dehydrogenase: J162_01491.
  2-Methyl-3-oxopropanoate => Propanoyl-CoA. 2-Methyl-3-oxopropanoate + CoA + NAD+ <=> Propanoyl-CoA + CO2 + NADH + H+ (R00922, EC 1.2.1.27). Catalysed by malonate-semialdehyde dehydrogenase (acetylating) / methylmalonate-semialdehyde dehydrogenase: J162_01452.
  L-Isoleucine <=> (S)-3-Methyl-2-oxopentanoic acid. L-Isoleucine + 2-Oxoglutarate <=> (S)-3-Methyl-2-oxopentanoic acid + L-Glutamate (R02199, EC 2.6.1.42). Catalysed by branched-chain amino acid aminotransferase: J162_01049.
  L-3-Aminoisobutanoate <=> (S)-Methylmalonate semialdehyde. L-Alanine + (S)-Methylmalonate semialdehyde <=> Pyruvate + L-3-Aminoisobutanoate (R04187, EC 2.6.1.18). Catalysed by beta-alanine--pyruvate transaminase: J162_02654.

## Modules complete in this genome
  Leucine degradation, leucine => acetoacetate + acetyl-CoA (M00036)
